One subsystem of VYCS01-draft (chinnyy/Gapseq_sponge_MAGs), a genome-scale metabolic model of an organism or community that the file does not name: 5 reactions and 2 genes.

- Phosphate + 5-Methylthioadenosine ⇌ Adenine + methylthioribose-1-phosphate in the cytosol. S-methyl-5'-thioadenosine:phosphate S-methyl-5-thio-alpha-D-ribosyl-transferase (EC 2.4.2.28), encoded by contig_1_964788_965315.
- methylthioribose-1-phosphate ⇌ methylthioribulose-1-phosphate in the cytosol. 5-Methylthio-5-deoxy-D-ribose-1-phosphate ketol-isomerase (EC 5.3.1.23), encoded by contig_1_336668_335691.
- Phosphate + 5'-Deoxyadenosine → Adenine + 5-Deoxyribose-1-phosphate in the cytosol. 5-deoxyadenosine phosphorylase (EC 2.4.2.28), encoded by contig_1_964788_965315.
- 5-Deoxyribose-1-phosphate ⇌ 5-deoxy-D-ribulose-1-phosphate-c0 in the cytosol. S-methyl-5-thioribose-1-phosphate isomerase (EC 5.3.1.23), encoded by contig_1_336668_335691.
- 5-deoxy-D-ribulose-1-phosphate-c0 ⇌ Acetaldehyde + Glycerone-phosphate in the cytosol. 5-deoxyribulose-1-phosphate aldolase (EC 4.1.2.62), no gene assigned.

Subsystem: 5'-deoxyadenosine degradation I